One subsystem of bin67.mdl (vicru93/Community-scale-metabolic-modelling-in-AD), a genome-scale metabolic model of an organism or community that the file does not name: 5 reactions and 2 genes.
The model file names no subsystems; reactions are grouped by the subsystem or pathway that their identifiers have in BiGG, VMH, KEGG or MetaCyc, so a group may be only a fragment of its pathway.

reaction | equation | compartment | EC | gene rule | PMID
oligopeptide-transporting ATPase | H2O [cytosol] + ATP [cytosol] + Cys-Gly [extracellular space] → ADP [cytosol] + Phosphate [cytosol] + H+ [cytosol] + Cys-Gly [cytosol] | several | 3.6.3.23 | bin67.fa_assembly.RAST.CDS.202_mRNA and bin67.fa_assembly.RAST.CDS.202 | -
formate transport in via proton symport | Formate [extracellular space] + H+ [extracellular space] ⇌ Formate [cytosol] + H+ [cytosol] | several | - | - | -
INSt2r | Inosine [cytosol] + H+ [cytosol] → H+ [extracellular space] + Inosine [extracellular space] | several | - | - | -
ATP phosphohydrolase (polar-amino-acid-importing) | H2O [cytosol] + ATP [cytosol] + L-Threonine [extracellular space] → ADP [cytosol] + Phosphate [cytosol] + H+ [cytosol] + L-Threonine [cytosol] | several | 3.6.3.21 | - | -
Xanthine ion-coupled transport | H+ [cytosol] + XAN [cytosol] → H+ [extracellular space] + XAN [extracellular space] | several | 2.A.40.-.- | - | -

Subsystem: Transport, Inner Membrane